Organism: Haemophilus influenzae F3047
Category: Metabolite Pathway / Metabolic
Propagated by homology from SMP0653515

Summary
The metabolism of 1-Acyl-sn-glycero-3-phosphoethanolamine compounds represents a tightly coordinated sequence of biosynthetic and degradative processes that connect lipid metabolism with central carbon pathways such as glycolysis. The pathway typically begins with the formation of glycerol 3-phosphate, generated through the NADPH-dependent reduction of dihydroxyacetone phosphate (DHAP) by glycerol-3-phosphate dehydrogenase, linking the lipid pathway to glycolytic intermediates. This glycerol 3-phosphate then serves as a foundational scaffold for phospholipid biosynthesis. In the first acylation step, glycerol-3-phosphate acyltransferase transfers an acyl group from a corresponding acyl-CoA (such as lauroyl-, myristoyl-, or palmitoyl-CoA) to the sn-1 position, producing a lysophosphatidic acid (LysoPA) species. A second acyl chain, typically unsaturated, is added at the sn-2 position by 1-acylglycerol-3-phosphate O-acyltransferase, forming a fully acylated phosphatidic acid (PA). This PA is then activated by CDP-diglyceride synthetase using cytidine triphosphate (CTP) to yield CDP-diacylglycerol (CDP-DG), a key intermediate in the biosynthesis of phospholipids. Through the action of phosphatidylserine synthase, L-serine is incorporated to form phosphatidylserine (PS), which is subsequently decarboxylated by phosphatidylserine decarboxylase to produce phosphatidylethanolamine (PE). This PE can then undergo N-acylation of its ethanolamine headgroup, catalyzed by phospholipase A1, which transfers an additional acyl group (often saturated) from an acyl-CoA to form 1-Acyl-sn-glycero-3-phosphoethanolamine (N-acyl-PE). At this point, the N-acyl-PE molecule may function as a membrane-associated signaling or structural lipid. However, it can also be routed back into central metabolism. Glycerophosphoryl diester phosphodiesterase hydrolyzes the compound to yield 1-acyl-sn-glycerol 3-phosphate, ethanolamine, and a proton. The liberated ethanolamine is further catabolized by ethanolamine ammonia-lyase, which converts it into acetaldehyde and ammonia. Acetaldehyde is then oxidized by acetaldehyde dehydrogenase in the presence of NAD⁺ and Coenzyme A to form acetyl-CoA, a core metabolic intermediate that feeds directly into the TCA cycle or glycolysis via the acetyl-CoA.

Pathway: 2-Acyl-sn-glycero-3-phosphoethanolamine (N-C14:0) metabolism (SMP0709578)